# Biosynthesis of ansamycins - Amycolatopsis sp. BJA-103
KEGG pathway amyb01051
Organism: Amycolatopsis sp. BJA-103 (Prokaryotes > Bacteria > Actinomycetota > Amycolatopsis)
Projected from a reference pathway through KEGG orthologs, so not all of it need apply to this organism.
Class: Metabolism > Metabolism of terpenoids and polyketides

[Reactions]
- Aminofructose 6-phosphate => Iminoerythrose 4-phosphate. Aminofructose 6-phosphate + D-Ribose 5-phosphate <=> Iminoerythrose 4-phosphate + Sedoheptulose 7-phosphate (R06590, EC 2.2.1.1). Catalysed by transketolase: BKN51_06630, BKN51_21780, BKN51_21785.

[Other genes on the map]
- BKN51_09295: 3-hydroxyacyl-CoA dehydrogenase [K16024]
- BKN51_09300: methoxymalonate biosynthesis protein [K16025]
- BKN51_09305: acyl-CoA dehydrogenase [K16026; EC 1.2.99.11]
- BKN51_09310: hypothetical protein [K16027]
